Generated by homology with MetaCyc database (JunGeng/Microbiota-D3), a genome-scale metabolic model of Bifidobacterium longum NCC2705: subsystems with one or two reactions (part 2 of 4)

- ATP + riboflavin => ADP + FMN + H+ in the system. riboflavin kinase (EC 2.7.1.26), encoded by NP_696771.1.
- ATP + FMN + H+ => FAD + diphosphate in the system. FAD synthetase;FMN adenylyltransferase (EC 2.7.7.2), encoded by NP_696771.1.
Subsystem: flavin biosynthesis IV (mammalian)

- H2O + xanthosine => D-Ribose + xanthine in the system. xanthosine nucleosidase (EC 3.2.2.1), encoded by NP_696917.1.
Subsystem: guanosine nucleotides degradation I

- cytidine + H2O => cytosine + D-Ribose in the system. cytidine nucleosidase (EC 3.2.2.3), encoded by NP_695331.1 or NP_695512.1 or NP_696917.1.
- cytosine + H+ + H2O => ammonium + uracil in the system. cytosine deaminase (EC 3.5.4.1), encoded by NP_695242.1.
Subsystem: pyrimidine ribonucleosides salvage III

- L-cysteine + -Cys- => L-alanine + C15812 in the system. cysteine desulfurase;L-cysteine:[protein cysteine] sulfurtransferase, encoded by NP_696542.1.
Subsystem: L-alanine biosynthesis III

- L-cysteine + -Cys- => L-alanine + C15812 in the system. cysteine desulfurase;L-cysteine:[protein cysteine] sulfurtransferase, encoded by NP_696542.1.
Subsystem: molybdenum cofactor biosynthesis

- L-cysteine + -Cys- => L-alanine + C15812 in the system. cysteine desulfurase;L-cysteine:[protein cysteine] sulfurtransferase, encoded by NP_696542.1.
Subsystem: tRNA-uridine 2-thiolation (bacteria)

- L-cysteine + -Cys- => L-alanine + C15812 in the system. cysteine desulfurase;L-cysteine:[protein cysteine] sulfurtransferase, encoded by NP_696542.1.
Subsystem: tRNA-uridine 2-thiolation (cytoplasmic)

- L-cysteine + -Cys- => L-alanine + C15812 in the system. cysteine desulfurase;L-cysteine:[protein cysteine] sulfurtransferase, encoded by NP_696542.1.
Subsystem: tRNA-uridine 2-thiolation (mammalian mitochondria)

- L-cysteine + -Cys- => L-alanine + C15812 in the system. cysteine desulfurase;L-cysteine:[protein cysteine] sulfurtransferase, encoded by NP_696542.1.
Subsystem: tRNA-uridine 2-thiolation (thermophilic bacteria)

- L-cysteine + -Cys- => L-alanine + C15812 in the system. cysteine desulfurase;L-cysteine:[protein cysteine] sulfurtransferase, encoded by NP_696542.1.
Subsystem: tRNA-uridine 2-thiolation (yeast mitochondria)

- L-cysteine + -Cys- => L-alanine + C15812 in the system. cysteine desulfurase;L-cysteine:[protein cysteine] sulfurtransferase, encoded by NP_696542.1.
- 2-iminoacetate + 1-deoxy-D-xylulose 5-phosphate + C-terminal Gly-NH-CH(2)-C(O)SH residue => 2-[(2R,5Z)-2-carboxy-4-methylthiazol-5(2H)-ylidene]ethyl phosphate + C-terminal Gly-Gly residue + 2 H2O in the system. thiazole synthase;1-deoxy-D-xylulose 5-phosphate:thiol sulfurtransferase (EC 2.8.1.10), encoded by NP_696226.1. PMID 14567704.
Subsystem: thiazole biosynthesis I (facultative anaerobic bacteria)

- L-cysteine + -Cys- => L-alanine + C15812 in the system. cysteine desulfurase;L-cysteine:[protein cysteine] sulfurtransferase, encoded by NP_696542.1.
- 2-iminoacetate + 1-deoxy-D-xylulose 5-phosphate + C-terminal Gly-NH-CH(2)-C(O)SH residue => 2-[(2R,5Z)-2-carboxy-4-methylthiazol-5(2H)-ylidene]ethyl phosphate + C-terminal Gly-Gly residue + 2 H2O in the system. thiazole synthase;1-deoxy-D-xylulose 5-phosphate:thiol sulfurtransferase (EC 2.8.1.10), encoded by NP_696226.1. PMID 14567704.
Subsystem: thiazole biosynthesis II (aerobic bacteria)

- ATP + dTMP => ADP + dTDP in the system. thymidylate kinase;dTMP kinase (EC 2.7.4.12, 2.7.4.13, 2.7.4.9), encoded by NP_695677.1.
Subsystem: pyrimidine deoxyribonucleotide phosphorylation

- dUMP + (-)CH2H4folate => DIHYDROFOLATE-GLU-N + dTMP in the system. dTMP synthase;thymidylate synthase;5,10-methylenetetrahydrofolate:dUMP C-methyltransferase (EC 2.1.1.45), encoded by NP_696816.1.
- ATP + dTMP => ADP + dTDP in the system. thymidylate kinase;dTMP kinase (EC 2.7.4.12, 2.7.4.13, 2.7.4.9), encoded by NP_695677.1.
Subsystem: pyrimidine deoxyribonucleotides biosynthesis from CTP

- dUMP + (-)CH2H4folate => DIHYDROFOLATE-GLU-N + dTMP in the system. dTMP synthase;thymidylate synthase;5,10-methylenetetrahydrofolate:dUMP C-methyltransferase (EC 2.1.1.45), encoded by NP_696816.1.
- ATP + dTMP => ADP + dTDP in the system. thymidylate kinase;dTMP kinase (EC 2.7.4.12, 2.7.4.13, 2.7.4.9), encoded by NP_695677.1.
Subsystem: pyrimidine deoxyribonucleotides de novo biosynthesis I

- ATP + dTMP => ADP + dTDP in the system. thymidylate kinase;dTMP kinase (EC 2.7.4.12, 2.7.4.13, 2.7.4.9), encoded by NP_695677.1.
Subsystem: pyrimidine deoxyribonucleotides de novo biosynthesis III

- dUMP + (-)CH2H4folate => DIHYDROFOLATE-GLU-N + dTMP in the system. dTMP synthase;thymidylate synthase;5,10-methylenetetrahydrofolate:dUMP C-methyltransferase (EC 2.1.1.45), encoded by NP_696816.1.
- ATP + dTMP => ADP + dTDP in the system. thymidylate kinase;dTMP kinase (EC 2.7.4.12, 2.7.4.13, 2.7.4.9), encoded by NP_695677.1.
Subsystem: pyrimidine deoxyribonucleotides de novo biosynthesis IV

- alpha-D-glucopyranose 1-phosphate + H+ + dTTP => dTDP-alpha-D-glucose + diphosphate in the system. glucose-1-phosphate thymidylyltransferase;dTDP-glucose pyrophosphorylase (EC 2.7.7.24), encoded by NP_695437.1.
- dTDP-alpha-D-glucose => dTDP-4-dehydro-6-deoxy-alpha-D-glucopyranose + H2O in the system. dTDP-glucose 4,6-dehydratase;dTDP-D-glucose 4,6-dehydratase;dTDP-glucose-4,6-dehydratase (EC 4.2.1.46), encoded by NP_695439.1 or NP_696409.1.
Subsystem: dTDP-3-acetamido-3,6-dideoxy-alpha-D-glucose biosynthesis

- alpha-D-glucopyranose 1-phosphate + H+ + dTTP => dTDP-alpha-D-glucose + diphosphate in the system. glucose-1-phosphate thymidylyltransferase;dTDP-glucose pyrophosphorylase (EC 2.7.7.24), encoded by NP_695437.1.
- dTDP-alpha-D-glucose => dTDP-4-dehydro-6-deoxy-alpha-D-glucopyranose + H2O in the system. dTDP-glucose 4,6-dehydratase;dTDP-D-glucose 4,6-dehydratase;dTDP-glucose-4,6-dehydratase (EC 4.2.1.46), encoded by NP_695439.1 or NP_696409.1.
Subsystem: dTDP-3-acetamido-alpha-D-fucose biosynthesis

- alpha-D-glucopyranose 1-phosphate + H+ + dTTP => dTDP-alpha-D-glucose + diphosphate in the system. glucose-1-phosphate thymidylyltransferase;dTDP-glucose pyrophosphorylase (EC 2.7.7.24), encoded by NP_695437.1.
- dTDP-alpha-D-glucose => dTDP-4-dehydro-6-deoxy-alpha-D-glucopyranose + H2O in the system. dTDP-glucose 4,6-dehydratase;dTDP-D-glucose 4,6-dehydratase;dTDP-glucose-4,6-dehydratase (EC 4.2.1.46), encoded by NP_695439.1 or NP_696409.1.
Subsystem: dTDP-4-O-demethyl-beta-L-noviose biosynthesis

- alpha-D-glucopyranose 1-phosphate + H+ + dTTP => dTDP-alpha-D-glucose + diphosphate in the system. glucose-1-phosphate thymidylyltransferase;dTDP-glucose pyrophosphorylase (EC 2.7.7.24), encoded by NP_695437.1.
- dTDP-alpha-D-glucose => dTDP-4-dehydro-6-deoxy-alpha-D-glucopyranose + H2O in the system. dTDP-glucose 4,6-dehydratase;dTDP-D-glucose 4,6-dehydratase;dTDP-glucose-4,6-dehydratase (EC 4.2.1.46), encoded by NP_695439.1 or NP_696409.1.
Subsystem: dTDP-6-deoxy-alpha-D-allose biosynthesis

- alpha-D-glucopyranose 1-phosphate + H+ + dTTP => dTDP-alpha-D-glucose + diphosphate in the system. glucose-1-phosphate thymidylyltransferase;dTDP-glucose pyrophosphorylase (EC 2.7.7.24), encoded by NP_695437.1.
- dTDP-alpha-D-glucose => dTDP-4-dehydro-6-deoxy-alpha-D-glucopyranose + H2O in the system. dTDP-glucose 4,6-dehydratase;dTDP-D-glucose 4,6-dehydratase;dTDP-glucose-4,6-dehydratase (EC 4.2.1.46), encoded by NP_695439.1 or NP_696409.1.
Subsystem: dTDP-D-beta-fucofuranose biosynthesis

- alpha-D-glucopyranose 1-phosphate + H+ + dTTP => dTDP-alpha-D-glucose + diphosphate in the system. glucose-1-phosphate thymidylyltransferase;dTDP-glucose pyrophosphorylase (EC 2.7.7.24), encoded by NP_695437.1.
- dTDP-alpha-D-glucose => dTDP-4-dehydro-6-deoxy-alpha-D-glucopyranose + H2O in the system. dTDP-glucose 4,6-dehydratase;dTDP-D-glucose 4,6-dehydratase;dTDP-glucose-4,6-dehydratase (EC 4.2.1.46), encoded by NP_695439.1 or NP_696409.1.
Subsystem: dTDP-D-desosamine biosynthesis

- alpha-D-glucopyranose 1-phosphate + H+ + dTTP => dTDP-alpha-D-glucose + diphosphate in the system. glucose-1-phosphate thymidylyltransferase;dTDP-glucose pyrophosphorylase (EC 2.7.7.24), encoded by NP_695437.1.
- dTDP-alpha-D-glucose => dTDP-4-dehydro-6-deoxy-alpha-D-glucopyranose + H2O in the system. dTDP-glucose 4,6-dehydratase;dTDP-D-glucose 4,6-dehydratase;dTDP-glucose-4,6-dehydratase (EC 4.2.1.46), encoded by NP_695439.1 or NP_696409.1.
Subsystem: dTDP-D-forosamine biosynthesis

- alpha-D-glucopyranose 1-phosphate + H+ + dTTP => dTDP-alpha-D-glucose + diphosphate in the system. glucose-1-phosphate thymidylyltransferase;dTDP-glucose pyrophosphorylase (EC 2.7.7.24), encoded by NP_695437.1.
- dTDP-alpha-D-glucose => dTDP-4-dehydro-6-deoxy-alpha-D-glucopyranose + H2O in the system. dTDP-glucose 4,6-dehydratase;dTDP-D-glucose 4,6-dehydratase;dTDP-glucose-4,6-dehydratase (EC 4.2.1.46), encoded by NP_695439.1 or NP_696409.1.
Subsystem: dTDP-D-olivose, dTDP-D-oliose and dTDP-D-mycarose biosynthesis

- alpha-D-glucopyranose 1-phosphate + H+ + dTTP => dTDP-alpha-D-glucose + diphosphate in the system. glucose-1-phosphate thymidylyltransferase;dTDP-glucose pyrophosphorylase (EC 2.7.7.24), encoded by NP_695437.1.
- dTDP-alpha-D-glucose => dTDP-4-dehydro-6-deoxy-alpha-D-glucopyranose + H2O in the system. dTDP-glucose 4,6-dehydratase;dTDP-D-glucose 4,6-dehydratase;dTDP-glucose-4,6-dehydratase (EC 4.2.1.46), encoded by NP_695439.1 or NP_696409.1.
Subsystem: dTDP-D-ravidosamine and dTDP-4-acetyl-D-ravidosamine biosynthesis

- alpha-D-glucopyranose 1-phosphate + H+ + dTTP => dTDP-alpha-D-glucose + diphosphate in the system. glucose-1-phosphate thymidylyltransferase;dTDP-glucose pyrophosphorylase (EC 2.7.7.24), encoded by NP_695437.1.
- dTDP-alpha-D-glucose => dTDP-4-dehydro-6-deoxy-alpha-D-glucopyranose + H2O in the system. dTDP-glucose 4,6-dehydratase;dTDP-D-glucose 4,6-dehydratase;dTDP-glucose-4,6-dehydratase (EC 4.2.1.46), encoded by NP_695439.1 or NP_696409.1.
Subsystem: dTDP-L-daunosamine biosynthesis

- alpha-D-glucopyranose 1-phosphate + H+ + dTTP => dTDP-alpha-D-glucose + diphosphate in the system. glucose-1-phosphate thymidylyltransferase;dTDP-glucose pyrophosphorylase (EC 2.7.7.24), encoded by NP_695437.1.
- dTDP-alpha-D-glucose => dTDP-4-dehydro-6-deoxy-alpha-D-glucopyranose + H2O in the system. dTDP-glucose 4,6-dehydratase;dTDP-D-glucose 4,6-dehydratase;dTDP-glucose-4,6-dehydratase (EC 4.2.1.46), encoded by NP_695439.1 or NP_696409.1.
Subsystem: dTDP-L-megosamine biosynthesis

- alpha-D-glucopyranose 1-phosphate + H+ + dTTP => dTDP-alpha-D-glucose + diphosphate in the system. glucose-1-phosphate thymidylyltransferase;dTDP-glucose pyrophosphorylase (EC 2.7.7.24), encoded by NP_695437.1.
- dTDP-alpha-D-glucose => dTDP-4-dehydro-6-deoxy-alpha-D-glucopyranose + H2O in the system. dTDP-glucose 4,6-dehydratase;dTDP-D-glucose 4,6-dehydratase;dTDP-glucose-4,6-dehydratase (EC 4.2.1.46), encoded by NP_695439.1 or NP_696409.1.
Subsystem: dTDP-L-mycarose biosynthesis

- alpha-D-glucopyranose 1-phosphate + H+ + dTTP => dTDP-alpha-D-glucose + diphosphate in the system. glucose-1-phosphate thymidylyltransferase;dTDP-glucose pyrophosphorylase (EC 2.7.7.24), encoded by NP_695437.1.
- dTDP-alpha-D-glucose => dTDP-4-dehydro-6-deoxy-alpha-D-glucopyranose + H2O in the system. dTDP-glucose 4,6-dehydratase;dTDP-D-glucose 4,6-dehydratase;dTDP-glucose-4,6-dehydratase (EC 4.2.1.46), encoded by NP_695439.1 or NP_696409.1.
Subsystem: dTDP-L-olivose biosynthesis

- alpha-D-glucopyranose 1-phosphate + H+ + dTTP => dTDP-alpha-D-glucose + diphosphate in the system. glucose-1-phosphate thymidylyltransferase;dTDP-glucose pyrophosphorylase (EC 2.7.7.24), encoded by NP_695437.1.
- dTDP-alpha-D-glucose => dTDP-4-dehydro-6-deoxy-alpha-D-glucopyranose + H2O in the system. dTDP-glucose 4,6-dehydratase;dTDP-D-glucose 4,6-dehydratase;dTDP-glucose-4,6-dehydratase (EC 4.2.1.46), encoded by NP_695439.1 or NP_696409.1.
Subsystem: dTDP-L-rhamnose biosynthesis

- alpha-D-glucopyranose 1-phosphate + H+ + dTTP => dTDP-alpha-D-glucose + diphosphate in the system. glucose-1-phosphate thymidylyltransferase;dTDP-glucose pyrophosphorylase (EC 2.7.7.24), encoded by NP_695437.1.
- dTDP-alpha-D-glucose => dTDP-4-dehydro-6-deoxy-alpha-D-glucopyranose + H2O in the system. dTDP-glucose 4,6-dehydratase;dTDP-D-glucose 4,6-dehydratase;dTDP-glucose-4,6-dehydratase (EC 4.2.1.46), encoded by NP_695439.1 or NP_696409.1.
Subsystem: dTDP-N-acetylthomosamine biosynthesis

- alpha-D-glucopyranose 1-phosphate + H+ + dTTP => dTDP-alpha-D-glucose + diphosphate in the system. glucose-1-phosphate thymidylyltransferase;dTDP-glucose pyrophosphorylase (EC 2.7.7.24), encoded by NP_695437.1.
- dTDP-alpha-D-glucose => dTDP-4-dehydro-6-deoxy-alpha-D-glucopyranose + H2O in the system. dTDP-glucose 4,6-dehydratase;dTDP-D-glucose 4,6-dehydratase;dTDP-glucose-4,6-dehydratase (EC 4.2.1.46), encoded by NP_695439.1 or NP_696409.1.
Subsystem: dTDP-N-acetylviosamine biosynthesis

- alpha-D-glucopyranose 1-phosphate + H+ + dTTP => dTDP-alpha-D-glucose + diphosphate in the system. glucose-1-phosphate thymidylyltransferase;dTDP-glucose pyrophosphorylase (EC 2.7.7.24), encoded by NP_695437.1.
- dTDP-alpha-D-glucose => dTDP-4-dehydro-6-deoxy-alpha-D-glucopyranose + H2O in the system. dTDP-glucose 4,6-dehydratase;dTDP-D-glucose 4,6-dehydratase;dTDP-glucose-4,6-dehydratase (EC 4.2.1.46), encoded by NP_695439.1 or NP_696409.1.
Subsystem: dTDP-alpha-D-mycaminose biosynthesis

- alpha-D-glucopyranose 1-phosphate + H+ + dTTP => dTDP-alpha-D-glucose + diphosphate in the system. glucose-1-phosphate thymidylyltransferase;dTDP-glucose pyrophosphorylase (EC 2.7.7.24), encoded by NP_695437.1.
- dTDP-alpha-D-glucose => dTDP-4-dehydro-6-deoxy-alpha-D-glucopyranose + H2O in the system. dTDP-glucose 4,6-dehydratase;dTDP-D-glucose 4,6-dehydratase;dTDP-glucose-4,6-dehydratase (EC 4.2.1.46), encoded by NP_695439.1 or NP_696409.1.
Subsystem: dTDP-beta-L-4-epi-vancosamine biosynthesis

- alpha-D-glucopyranose 1-phosphate + H+ + dTTP => dTDP-alpha-D-glucose + diphosphate in the system. glucose-1-phosphate thymidylyltransferase;dTDP-glucose pyrophosphorylase (EC 2.7.7.24), encoded by NP_695437.1.
- dTDP-alpha-D-glucose => dTDP-4-dehydro-6-deoxy-alpha-D-glucopyranose + H2O in the system. dTDP-glucose 4,6-dehydratase;dTDP-D-glucose 4,6-dehydratase;dTDP-glucose-4,6-dehydratase (EC 4.2.1.46), encoded by NP_695439.1 or NP_696409.1.
Subsystem: dTDP-beta-L-digitoxose biosynthesis

- (1S,2R)-1-C-(indol-3-yl)glycerol 3-phosphate <=> D-glyceraldehyde 3-phosphate + indole in the system. Indole-3-glycerol phosphate lyase;;indoleglycerol phosphate aldolase;indole-3-glycerol phosphate lyase (EC 4.1.2.8), encoded by NP_695936.1.
Subsystem: DIBOA-glucoside biosynthesis

- 1,4-dihydroxy-2-naphthoate + all-trans-octaprenyl diphosphate + H+ => CO2 + demethylmenaquinol-8 + diphosphate in the system. 1,4-dihydroxy-2-naphthoate octaprenyltransferase (EC 2.5.1.74), encoded by NP_696805.1.
Subsystem: demethylmenaquinol-8 biosynthesis I

- (R)-2,3-dihydroxy-3-methylpentanoate => (S)-3-methyl-2-oxopentanoate + H2O in the system. 2,3-dihydroxy-3-methylvalerate hydro-lyase;(R)-2,3-dihydroxy-3-methylpentanoate dehydratase;dihydroxy-acid dehydratase (EC 4.2.1.9), encoded by NP_696935.1.
- 2-oxobutanoate + H+ + pyruvate => (S)-2-aceto-2-hydroxybutanoate + CO2 in the system. (S)-2-aceto-2-hydroxybutanoate synthase;acetohydroxybutanoate synthase;pyruvate:2-oxobutanoate acetaldehydetransferase (decarboxylating) (EC 2.2.1.6), encoded by NP_695500.1 or NP_695501.1.
Subsystem: L-isoleucine biosynthesis II

- (R)-2,3-dihydroxy-3-methylpentanoate => (S)-3-methyl-2-oxopentanoate + H2O in the system. 2,3-dihydroxy-3-methylvalerate hydro-lyase;(R)-2,3-dihydroxy-3-methylpentanoate dehydratase;dihydroxy-acid dehydratase (EC 4.2.1.9), encoded by NP_696935.1.
- 2-oxobutanoate + H+ + pyruvate => (S)-2-aceto-2-hydroxybutanoate + CO2 in the system. (S)-2-aceto-2-hydroxybutanoate synthase;acetohydroxybutanoate synthase;pyruvate:2-oxobutanoate acetaldehydetransferase (decarboxylating) (EC 2.2.1.6), encoded by NP_695500.1 or NP_695501.1.
Subsystem: L-isoleucine biosynthesis IV

- UDP-N-acetyl-alpha-D-glucosamine + H2O => N-acetyl-alpha-D-mannosamine + H+ + UDP in the system. UDP-N-acetylglucosamine 2-epimerase (EC 3.2.1.183), encoded by NP_696506.1. PMID 15518580, 15135418, 12603133, 9305888.
- ATP + N-Acetyl-D-mannosamine => ADP + N-acetyl-D-mannosamine 6-phosphate + H+ in the system. N-acetylmannosamine kinase (EC 2.7.1.60), encoded by NP_696506.1.
Subsystem: CMP-N-acetylneuraminate biosynthesis I (eukaryotes)

- UDP-N-acetyl-alpha-D-glucosamine + H2O => N-acetyl-alpha-D-mannosamine + H+ + UDP in the system. UDP-N-acetylglucosamine 2-epimerase (EC 3.2.1.183), encoded by NP_696506.1. PMID 15518580, 15135418, 12603133, 9305888.
Subsystem: CMP-N-acetylneuraminate biosynthesis II (bacteria)

- D-erythrose 4-phosphate + phosphoenolpyruvate + H2O <=> 3-deoxy-D-arabino-heptulosonate 7-phosphate + phosphate in the system. 3-deoxy-7-phosphoheptulonate synthase;DAHP synthase (EC 2.5.1.54), encoded by NP_695523.1 or NP_695524.1.
- 3-deoxy-D-arabino-heptulosonate 7-phosphate => 3-dehydroquinate + phosphate in the system. 3-dehydroquinate synthase (EC 4.2.3.4), encoded by NP_696054.1.
Subsystem: 3-dehydroquinate biosynthesis I

- (L-threonylcarbamoyl)adenylate + 16S -rRNA adenine => AMP + N6-L-threonylcarbamoyladenine37-tRNAs in the system. N6-L-threonylcarbamoyladenine synthase (EC 2.3.1.234), encoded by NP_696616.1.
Subsystem: N6-L-threonylcarbamoyladenosine37-modified tRNA biosynthesis

- cytosine + H+ + H2O => ammonium + uracil in the system. cytosine deaminase (EC 3.5.4.1), encoded by NP_695242.1.
Subsystem: pyrimidine nucleobases salvage II

- L-homocysteine + L-serine <=> L-cystathionine + H2O in the system. cystathionine beta-synthase (EC 4.2.1.22), encoded by NP_696325.1.
Subsystem: L-cysteine biosynthesis III (from L-homocysteine)

- ATP + L-glutamine + UTP + H2O => ADP + CTP + L-glutamate + 2 H+ + phosphate in the system. CTP synthetase;CTP synthase (EC 6.3.4.2), encoded by NP_696051.1.
- ATP + UMP => ADP + UDP in the system. UMP kinase (EC 2.7.4.22, 2.7.4.14), encoded by NP_696664.1.
Subsystem: UTP and CTP de novo biosynthesis

- ATP + L-glutamine + UTP + H2O => ADP + CTP + L-glutamate + 2 H+ + phosphate in the system. CTP synthetase;CTP synthase (EC 6.3.4.2), encoded by NP_696051.1.
Subsystem: UTP and CTP dephosphorylation I

- ATP + L-glutamine + UTP + H2O => ADP + CTP + L-glutamate + 2 H+ + phosphate in the system. CTP synthetase;CTP synthase (EC 6.3.4.2), encoded by NP_696051.1.
Subsystem: UTP and CTP dephosphorylation II

- creatinine + H2O <=> creatine in the system. creatininase (EC 3.5.2.10), encoded by NP_695245.1.
Subsystem: creatinine degradation I

- glycocholate + H2O => cholate + glycine in the system. glycocholate hydrolase (EC 3.5.1.24), encoded by NP_695975.1.
- glycochenodeoxycholate + H2O => chenodeoxycholate + glycine in the system. glycodeoxychenocholate hydrolase (EC 3.5.1.24), encoded by NP_695975.1.
Subsystem: bile acids degradation

- glycocholate + H2O => cholate + glycine in the system. glycocholate hydrolase (EC 3.5.1.24), encoded by NP_695975.1.
Subsystem: glycocholate metabolism (bacteria)

- (3R)-3-hydroxybutanoyl-CoA + H2O => CoA + (R)-3-hydroxybutanoate + H+ in the system. (R)-3-hydroxybutanoyl-CoA thioesterase, encoded by NP_696838.1.
- (S)-3-hydroxybutanoyl-CoA + H2O => CoA + (S)-3-hydroxybutanoate + H+ in the system. (S)-3-hydroxybutanoyl-CoA thioesterase, encoded by NP_696838.1.
Subsystem: (R)- and (S)-3-hydroxybutanoate biosynthesis (engineered)

- LACT + H2O => beta-D-galactopyranose + D-Glucose in the system. lactose beta-galactosidase;lactose galactohydrolase;lactase (EC 3.2.1.108), encoded by NP_696150.1.
Subsystem: lactose degradation III

- ATP + L-aspartate => ADP + L-aspartyl-4-phosphate in the system. aspartate kinase;aspartokinase (EC 2.7.2.4), encoded by NP_695686.1 or NP_695687.1.
- L-aspartate 4-semialdehyde + NADP+ + phosphate <=> L-aspartyl-4-phosphate + NADPH + H+ in the system. aspartate semialdehyde dehydrogenase;aspartate-beta-semialdehyde dehydrogenase;aspartate-semialdehyde dehydrogenase (EC 1.2.1.11), encoded by NP_695685.1.
Subsystem: 3-dehydroquinate biosynthesis II (archaea)

- ATP + L-aspartate => ADP + L-aspartyl-4-phosphate in the system. aspartate kinase;aspartokinase (EC 2.7.2.4), encoded by NP_695686.1 or NP_695687.1.
- L-aspartate 4-semialdehyde + NADP+ + phosphate <=> L-aspartyl-4-phosphate + NADPH + H+ in the system. aspartate semialdehyde dehydrogenase;aspartate-beta-semialdehyde dehydrogenase;aspartate-semialdehyde dehydrogenase (EC 1.2.1.11), encoded by NP_695685.1.
Subsystem: L-homoserine biosynthesis

- ATP + L-aspartate => ADP + L-aspartyl-4-phosphate in the system. aspartate kinase;aspartokinase (EC 2.7.2.4), encoded by NP_695686.1 or NP_695687.1.
- L-aspartate 4-semialdehyde + NADP+ + phosphate <=> L-aspartyl-4-phosphate + NADPH + H+ in the system. aspartate semialdehyde dehydrogenase;aspartate-beta-semialdehyde dehydrogenase;aspartate-semialdehyde dehydrogenase (EC 1.2.1.11), encoded by NP_695685.1.
Subsystem: L-methionine biosynthesis IV (archaea)

- ATP + L-aspartate => ADP + L-aspartyl-4-phosphate in the system. aspartate kinase;aspartokinase (EC 2.7.2.4), encoded by NP_695686.1 or NP_695687.1.
- L-aspartate 4-semialdehyde + NADP+ + phosphate <=> L-aspartyl-4-phosphate + NADPH + H+ in the system. aspartate semialdehyde dehydrogenase;aspartate-beta-semialdehyde dehydrogenase;aspartate-semialdehyde dehydrogenase (EC 1.2.1.11), encoded by NP_695685.1.
Subsystem: ectoine biosynthesis

- ATP + L-aspartate => ADP + L-aspartyl-4-phosphate in the system. aspartate kinase;aspartokinase (EC 2.7.2.4), encoded by NP_695686.1 or NP_695687.1.
- L-aspartate 4-semialdehyde + NADP+ + phosphate <=> L-aspartyl-4-phosphate + NADPH + H+ in the system. aspartate semialdehyde dehydrogenase;aspartate-beta-semialdehyde dehydrogenase;aspartate-semialdehyde dehydrogenase (EC 1.2.1.11), encoded by NP_695685.1.
Subsystem: grixazone biosynthesis

- ATP + L-aspartate => ADP + L-aspartyl-4-phosphate in the system. aspartate kinase;aspartokinase (EC 2.7.2.4), encoded by NP_695686.1 or NP_695687.1.
- L-aspartate 4-semialdehyde + NADP+ + phosphate <=> L-aspartyl-4-phosphate + NADPH + H+ in the system. aspartate semialdehyde dehydrogenase;aspartate-beta-semialdehyde dehydrogenase;aspartate-semialdehyde dehydrogenase (EC 1.2.1.11), encoded by NP_695685.1.
Subsystem: norspermidine biosynthesis

- ATP + L-aspartate => ADP + L-aspartyl-4-phosphate in the system. aspartate kinase;aspartokinase (EC 2.7.2.4), encoded by NP_695686.1 or NP_695687.1.
- L-aspartate 4-semialdehyde + NADP+ + phosphate <=> L-aspartyl-4-phosphate + NADPH + H+ in the system. aspartate semialdehyde dehydrogenase;aspartate-beta-semialdehyde dehydrogenase;aspartate-semialdehyde dehydrogenase (EC 1.2.1.11), encoded by NP_695685.1.
Subsystem: spermidine biosynthesis II

- L-aspartate <=> ammonium + fumarate in the system. aspartate ammonia-lyase (EC 4.3.1.1), encoded by NP_695541.1.
- 2-oxoglutarate + L-aspartate <=> L-glutamate + oxaloacetate in the system. aspartate aminotransferase;aspartate transaminase (EC 2.6.1.1), encoded by NP_695814.1 or NP_695962.1 or NP_696451.1.
Subsystem: L-glutamate degradation II

- ATP + L-aspartate + L-citrulline => AMP + L-arginino-succinate + diphosphate + H+ in the system. arginosuccinate synthetase;argininosuccinate synthase (EC 6.3.4.5), encoded by NP_696230.1.
- L-arginino-succinate <=> L-arginine + fumarate in the system. argininosuccinate lyase;argininosuccinase (EC 4.3.2.1), encoded by NP_696229.1.
Subsystem: nitric oxide biosynthesis II (mammals)

- L-Arabinose <=> L-ribulose in the system. L-arabinose isomerase (EC 5.3.1.4), encoded by NP_695477.1.
- L-ribulose 5-phosphate <=> D-xylulose 5-phosphate in the system. L-ribulose-5-phosphate 4-epimerase (EC 5.1.3.4), encoded by NP_695478.1.
Subsystem: L-arabinose degradation I

- chorismate + L-glutamine <=> anthranilate + L-glutamate + H+ + pyruvate in the system. anthranilate synthase (EC 4.1.3.27), encoded by NP_695871.1 or NP_696583.1.
Subsystem: 4-hydroxy-2(1H)-quinolone biosynthesis

- chorismate + L-glutamine <=> anthranilate + L-glutamate + H+ + pyruvate in the system. anthranilate synthase (EC 4.1.3.27), encoded by NP_695871.1 or NP_696583.1.
Subsystem: acridone alkaloid biosynthesis

- dTDP-4-dehydro-beta-L-rhamnose + NADH + H+ => dTDP-L-pneumose + NAD+ in the system. dTDP-6-deoxy-L-talose 4-dehydrogenase (EC 1.1.1.339), encoded by NP_695438.1.
Subsystem: superpathway of dTDP-glucose-derived O-antigen building blocks biosynthesis

- melibiose + H2O => Galactose + D-Glucose in the system. alpha-galactosidase;melibiose alpha-galactosidase (EC 3.2.1.22), encoded by NP_696676.1. PMID 5418105, 976079.
Subsystem: melibiose degradation

- Aldehydes + NAD+ + H2O => Carboxylates + NADH + 2 H+ in the system. aldehyde dehydrogenase;aldehyde:NAD+ oxidoreductase;4-trimethylaminobutyraldehyde dehydrogenase (EC 1.2.1.3), encoded by NP_696295.1.
- ATP + NAD+ => ADP + NADP+ + H+ in the system. NAD kinase;NAD(+) kinase (EC 2.7.1.23), encoded by NP_696214.1.
Subsystem: NAD/NADP-NADH/NADPH mitochondrial interconversion (yeast)

- ethanol + NAD+ <=> acetaldehyde + NADH + H+ in the system. alcohol dehydrogenase;ethanol dehydrogenase;NAD-dependent alcohol dehydrogenase;ethanol:NAD+ oxidoreductase (EC 1.1.1.1), encoded by NP_696730.1.
Subsystem: acetaldehyde biosynthesis I

- ethanol + NAD+ <=> acetaldehyde + NADH + H+ in the system. alcohol dehydrogenase;ethanol dehydrogenase;NAD-dependent alcohol dehydrogenase;ethanol:NAD+ oxidoreductase (EC 1.1.1.1), encoded by NP_696730.1.
Subsystem: chitin degradation to ethanol

- ethanol + NAD+ <=> acetaldehyde + NADH + H+ in the system. alcohol dehydrogenase;ethanol dehydrogenase;NAD-dependent alcohol dehydrogenase;ethanol:NAD+ oxidoreductase (EC 1.1.1.1), encoded by NP_696730.1.
- acetaldehyde + CoA + NAD+ <=> acetyl-CoA + NADH + H+ in the system. acetaldehyde dehydrogenase (acylating);acetaldehyde dehydrogenase (acetylating);acylating aldehyde dehydrogenase (EC 1.2.1.10), encoded by NP_696730.1.
Subsystem: ethanol degradation I

- ethanol + NAD+ <=> acetaldehyde + NADH + H+ in the system. alcohol dehydrogenase;ethanol dehydrogenase;NAD-dependent alcohol dehydrogenase;ethanol:NAD+ oxidoreductase (EC 1.1.1.1), encoded by NP_696730.1.
- acetaldehyde + NAD+ + H2O => acetate + NADH + 2 H+ in the system. acetaldehyde dehydrogenase;acetaldehyde dehydrogenase (NAD+) (EC 1.2.1.3), encoded by NP_696295.1.
Subsystem: ethanol degradation II

- ethanol + NAD+ <=> acetaldehyde + NADH + H+ in the system. alcohol dehydrogenase;ethanol dehydrogenase;NAD-dependent alcohol dehydrogenase;ethanol:NAD+ oxidoreductase (EC 1.1.1.1), encoded by NP_696730.1.
- acetaldehyde + CoA + NAD+ <=> acetyl-CoA + NADH + H+ in the system. acetaldehyde dehydrogenase (acylating);acetaldehyde dehydrogenase (acetylating);acylating aldehyde dehydrogenase (EC 1.2.1.10), encoded by NP_696730.1.
Subsystem: pyruvate fermentation to ethanol I

- ethanol + NAD+ <=> acetaldehyde + NADH + H+ in the system. alcohol dehydrogenase;ethanol dehydrogenase;NAD-dependent alcohol dehydrogenase;ethanol:NAD+ oxidoreductase (EC 1.1.1.1), encoded by NP_696730.1.
Subsystem: pyruvate fermentation to ethanol II

- ethanol + NAD+ <=> acetaldehyde + NADH + H+ in the system. alcohol dehydrogenase;ethanol dehydrogenase;NAD-dependent alcohol dehydrogenase;ethanol:NAD+ oxidoreductase (EC 1.1.1.1), encoded by NP_696730.1.
- acetaldehyde + CoA + NAD+ <=> acetyl-CoA + NADH + H+ in the system. acetaldehyde dehydrogenase (acylating);acetaldehyde dehydrogenase (acetylating);acylating aldehyde dehydrogenase (EC 1.2.1.10), encoded by NP_696730.1.
Subsystem: pyruvate fermentation to ethanol III

- L-alanine <=> D-alanine in the system. alanine racemase (EC 5.1.1.1), encoded by NP_696318.1.
Subsystem: L-alanine biosynthesis I

- L-alanine <=> D-alanine in the system. alanine racemase (EC 5.1.1.1), encoded by NP_696318.1.
Subsystem: L-alanine degradation I

- 2-oxoglutarate + L-alanine <=> L-glutamate + pyruvate in the system. alanine aminotransferase;alanine:2-oxoglutarate aminotransferase;alanine transaminase;glutamatemdashpyruvate aminotransferase;L-alanine:2-oxoglutarate aminotransferase (EC 2.6.1.2), encoded by NP_695895.1.
Subsystem: L-alanine biosynthesis II

- 2-oxoglutarate + L-alanine <=> L-glutamate + pyruvate in the system. alanine aminotransferase;alanine:2-oxoglutarate aminotransferase;alanine transaminase;glutamatemdashpyruvate aminotransferase;L-alanine:2-oxoglutarate aminotransferase (EC 2.6.1.2), encoded by NP_695895.1.
Subsystem: L-alanine degradation II (to D-lactate)

- 2-oxoglutarate + L-alanine <=> L-glutamate + pyruvate in the system. alanine aminotransferase;alanine:2-oxoglutarate aminotransferase;alanine transaminase;glutamatemdashpyruvate aminotransferase;L-alanine:2-oxoglutarate aminotransferase (EC 2.6.1.2), encoded by NP_695895.1.
Subsystem: L-alanine degradation III

- adenine + 5-phospho-alpha-D-ribose 1-diphosphate => AMP + diphosphate in the system. adenine phosphoribosyltransferase (EC 2.4.2.7), encoded by NP_695912.1.
Subsystem: adenine and adenosine salvage I

- adenosine + H2O => adenine + D-Ribose in the system. adenosine nucleosidase (EC 3.2.2.7), encoded by NP_696917.1.
- adenine + 5-phospho-alpha-D-ribose 1-diphosphate => AMP + diphosphate in the system. adenine phosphoribosyltransferase (EC 2.4.2.7), encoded by NP_695912.1.
Subsystem: adenine and adenosine salvage II

- S-adenosyl-L-homocysteine + H2O => adenine + S-ribosyl-L-homocysteine in the system. S-adenosylhomocysteine nucleosidase (EC 3.2.2.9), encoded by NP_695522.1.
- S-ribosyl-L-homocysteine => autoinducer 2 + L-homocysteine in the system. S-ribosylhomocysteine lyase (EC 4.4.1.21), encoded by NP_696321.2.
Subsystem: autoinducer AI-2 biosynthesis I

- S-adenosyl-L-homocysteine + H2O => adenine + S-ribosyl-L-homocysteine in the system. S-adenosylhomocysteine nucleosidase (EC 3.2.2.9), encoded by NP_695522.1.
- S-ribosyl-L-homocysteine => autoinducer 2 + L-homocysteine in the system. S-ribosylhomocysteine lyase (EC 4.4.1.21), encoded by NP_696321.2.
Subsystem: autoinducer AI-2 biosynthesis II (Vibrio)

- S-adenosyl-L-homocysteine + H2O => adenosine + L-homocysteine in the system. S-adenosylhomocysteine hydrolase;adenosylhomocysteinase (EC 3.3.1.1), encoded by NP_696286.1.
- ATP + L-methionine + H2O => diphosphate + phosphate + S-Adenosyl-L-methionine in the system. methionine adenosyltransferase;S-adenosylmethionine synthetase;S-adenosylmethionine synthase (EC 2.5.1.6), encoded by NP_696933.1.
Subsystem: L-methionine degradation I (to L-homocysteine)

- ATP + CoA + CPD66-39 => AMP + diphosphate + Saturated-Fatty-Acyl-CoA in the system. fatty acid:CoA ligase (AMP-forming);Long-chain-fatty-acid--CoA ligase 5;fatty acid-CoA ligase;Long-chain-fatty-acid--CoA ligase ACSBG1;short chain acyl-CoA synthetase;Long-chain-fatty-acid--CoA ligase 6;fatty acyl-CoA synthetase;Long-chain-fatty-acid--CoA ligase 3;2,3,4-saturated fatty acyl-CoA ligase;long-chain acyl-CoA synthetase;Long-chain-fatty-acid--CoA ligase ACSBG2;Long-chain-fatty-acid--CoA ligase 4 (EC 6.2.1.3), encoded by NP_695471.1 or NP_696035.1 or NP_696660.1 or NP_696895.1.
Subsystem: fatty acid beta-oxidation (peroxisome, yeast)